Rubisco shunt in an organism or community that the file does not name
Subsystem of Oxford Tomato Core Model (nadinetoepfer/mmon-gcm), a genome-scale metabolic model of an organism or community that the file does not name. It holds 14 reactions.

reaction | equation | compartment | EC | gene rule | PMID
RIBULP3EPIM_RXN_c: RIBULP3EPIM-RXN:ribulose phosphate 3-epimerase | RIBULOSE-5P <-> XYLULOSE-5-PHOSPHATE | cytoplasm | 5.1.3.1 | - | -
3PGAREARR_RXN_c: 3PGAREARR-RXN:Phosphoglycerate mutase | 3-Phosphoglycerate <-> 2-PG | cytoplasm | 5.4.2.1 | - | -
2PGADEHYDRAT_RXN_c: 2PGADEHYDRAT-RXN:Phosphopyruvate hydratase | 2-PG <-> PHOSPHO-ENOL-PYRUVATE + H2O | cytoplasm | 4.2.1.11 | - | -
PEPDEPHOS_RXN_c: PEPDEPHOS-RXN:Pyruvate kinase | 0.85 H+ + 0.5 ADP + PHOSPHO-ENOL-PYRUVATE + 0.5 aADP -> 0.35 aATP + 0.65 ATP + Pyruvate | cytoplasm | 2.7.1.40 | - | -
RIBULOSE_BISPHOSPHATE_CARBOXYLASE_RXN_p: RIBULOSE-BISPHOSPHATE-CARBOXYLASE-RXN:Ribulose-bisphosphate carboxylase | CARBON-DIOXIDE + H2O + D-RIBULOSE-15-P2 -> 2 H+ + 2 3-Phosphoglycerate | plastid | 4.1.1.39 | - | -
3PGAREARR_RXN_p: 3PGAREARR-RXN:Phosphoglycerate mutase | 3-Phosphoglycerate <-> 2-PG | plastid | 5.4.2.1 | - | -
2PGADEHYDRAT_RXN_p: 2PGADEHYDRAT-RXN:Phosphopyruvate hydratase | 2-PG <-> PHOSPHO-ENOL-PYRUVATE + H2O | plastid | 4.2.1.11 | - | -
PEPDEPHOS_RXN_p: PEPDEPHOS-RXN:Pyruvate kinase | 0.9 H+ + 0.2 aADP + PHOSPHO-ENOL-PYRUVATE + 0.8 ADP -> Pyruvate + 0.9 ATP + 0.1 aATP | plastid | 2.7.1.40 | - | -
PHOSPHORIBULOKINASE_RXN_p: PHOSPHORIBULOKINASE-RXN:Phosphoribulokinase | 0.1 aATP + 0.9 ATP + RIBULOSE-5P -> 0.8 ADP + 0.9 H+ + D-RIBULOSE-15-P2 + 0.2 aADP | plastid | 2.7.1.19 | - | -
1TRANSKETO_RXN_p: 1TRANSKETO-RXN:Transketolase | Glyceraldehyde3-phosphate + D-SEDOHEPTULOSE-7-P <-> XYLULOSE-5-PHOSPHATE + RIBOSE_5P | plastid | 2.2.1.1 | - | -
RIB5PISOM_RXN_p: RIB5PISOM-RXN:Ribose 5-phosphate epimerase | RIBOSE_5P <-> RIBULOSE-5P | plastid | 5.3.1.6 | - | -
RIBULP3EPIM_RXN_p: RIBULP3EPIM-RXN:ribulose phosphate 3-epimerase | RIBULOSE-5P <-> XYLULOSE-5-PHOSPHATE | plastid | 5.1.3.1 | - | -
2TRANSKETO_RXN_p: 2TRANSKETO-RXN:Transketolase | XYLULOSE-5-PHOSPHATE + ERYTHROSE-4P <-> Glyceraldehyde3-phosphate + FRUCTOSE-6P | plastid | 2.2.1.1 | - | -
TRANSALDOL_RXN_p: TRANSALDOL-RXN:Transaldolase | Glyceraldehyde3-phosphate + D-SEDOHEPTULOSE-7-P <-> ERYTHROSE-4P + FRUCTOSE-6P | plastid | 2.2.1.2 | - | -